SRR9206002.asm1 (Gibbons-Lab/2021_microbiome_course_data): Lysine biosynthesis
Organism: an organism or community that the file does not name
6 reactions and 4 genes.
The model file names no subsystems; reactions are grouped by the subsystem or pathway that their identifiers have in BiGG, VMH, KEGG or MetaCyc, so a group may be only a fragment of its pathway.

1. Dihydrodipicolinate reductase (NADH) reversible (DHDPRx_r), EC 1.3.1.26
   2,3-Dihydrodipicolinate + H+ + NADH -> NAD+ + 2,3,4,5-Tetrahydrodipicolinate  (cytosol)
   Genes: k141_36_77
   MetaNetX MNXR134417

2. L-2,3,4,5-tetrahydrodipicolinate N2-acetyltransferase (THPAT), EC 2.3.1.-, 2.3.1.89
   Acetyl-CoA + H2O + 2,3,4,5-Tetrahydrodipicolinate <-> CoA + N-Acetyl-L-2-amino-6-oxopimelate  (cytosol)
   Genes: k141_16_45
   Rhea 13085, 13086; KEGG R04364; MetaNetX MNXR95864

3. E N-acetyl-L,L-diaminopimelate aminotransferase (ADAPAT), EC 2.6.1.-
   L-Glutamate + N-Acetyl-L-2-amino-6-oxopimelate <-> 2-Oxoglutarate + N6-Acetyl-LL-2,6-diaminoheptanedioate  (cytosol)
   Genes: k141_7_110
   Rhea 25315, 25316; KEGG R04467; MetaNetX MNXR95434

4. AACT
   Acetyl-CoA + 2-Oxoglutarate + H2O + 2 H+ <-> CoA + 2 Hydroxybutane 1 2 4 tricarboxylate C7H7O7  (cytosol)
   Genes: k141_8_34

5. HCITI
   2 Hydroxybutane 1 2 4 tricarboxylate C7H7O7 <-> Homoisocitrate C7H7O7  (cytosol)

6. HICITD
   Homoisocitrate C7H7O7 + NAD+ <-> 2 Oxoadipate + CO2 + 3 H+ + NADH  (cytosol)
   Genes: k141_8_34

Genes: k141_8_34, k141_7_110, k141_36_77, k141_16_45